One subsystem of Btheta (Unsaif/metabolic_modelling_advancements), a genome-scale metabolic model of Bacteroides thetaiotaomicron: 9 reactions and 10 genes.
The model file names no subsystems; reactions are grouped by the subsystem or pathway that their identifiers have in BiGG, VMH, KEGG or MetaCyc, so a group may be only a fragment of its pathway.

1. Oxoglutarate dehydrogenase (dihydrolipoamide S-succinyltransferase), EC 2.3.1.61
   CoA + S Succinyldihydrolipoamide => Succinyl-CoA + Dihydrolipoamide  (cytosol)
   Genes: NP_809224.1

2. Succinyl-CoA synthetase (ADP-forming), EC 6.2.1.5
   ATP + CoA + Succinate <=> ADP + Phosphate + Succinyl-CoA  (cytosol)
   Genes: NP_809700.1 and NP_809701.1

3. Fumarase, EC 4.2.1.2
   Fumarate + H2O <=> L-Malate  (cytosol)
   Genes: NP_811169.1

4. Malate dehydrogenase, EC 1.1.1.37
   L-Malate + NAD+ <=> H+ + NADH + Oxaloacetate  (cytosol)
   Genes: NP_812822.1

5. Citrate synthase, EC 2.3.3.3
   Acetyl-CoA + H2O + Oxaloacetate => Citrate + CoA + H+  (cytosol)
   Genes: NP_810983.2

6. Aconitase, EC 4.2.1.3
   Citrate <=> Isocitrate  (cytosol)
   Genes: NP_810985.1

7. Isocitrate dehydrogenase (NADP), EC 1.1.1.42
   Isocitrate + NADP+ <=> 2-Oxoglutarate + CO2 + NADPH  (cytosol)
   Genes: NP_810984.1

8. 2 oxoglutarate decarboxylase, EC 4.1.1.71
   2-Oxoglutarate + H+ => CO2 + Succinic semialdehyde  (cytosol)
   Genes: NP_813612.1

9. Succinate dehydrogenase, EC 1.3.5.1
   FADH2 + Fumarate => FAD + Succinate  (cytosol)
   Genes: NP_810980.1

Genes: NP_810985.1, NP_809224.1, NP_810983.2, NP_811169.1, NP_810984.1, NP_812822.1, NP_813612.1, NP_810980.1, NP_809700.1, NP_809701.1

Subsystem: Citric Acid Cycle